Fatty acid biosynthesis in Gardnerella vaginalis
Subsystem of 2702.516 (emmamglass/bacterialvaginosis_interactions), a genome-scale metabolic model of Gardnerella vaginalis. It holds 34 reactions and 6 genes.
The model file names no subsystems; reactions are grouped by the subsystem or pathway that their identifiers have in BiGG, VMH, KEGG or MetaCyc, so a group may be only a fragment of its pathway.
Gene identifiers with a prefix, such as gva:HMPREF0424_1197, appear to be sequence matches in KEGG and can belong to other species.

1. 3-Oxo-Dodecanoyl-[Acyl-Carrier Protein] Reductase (rxn38489_c), EC 1.1.1.100, 2.3.1.85, 2.3.1.86
   D-3-Hydroxydodecanoyl-[acp] + NADP <=> 3-oxododecanoyl-acp + NADPH  (cytosol)
   Genes: gva:HMPREF0424_1197

2. 3-oxo-dodecanoyl-[acyl-carrier protein] synthase (rxn38487_c), EC 2.3.1.179, 2.3.1.180, 2.3.1.41
   Decanoyl-ACP + Malonyl-acyl-carrierprotein- <=> CO2 + 3-oxododecanoyl-acp + ACP  (cytosol)
   Genes: gva:HMPREF0424_1197

3. 3-oxoacyl-[acyl-carrier-protein] synthase (rxn31276_c), EC 2.3.1.179, 2.3.1.180, 2.3.1.41
   Myristoyl-ACP + Malonyl-acyl-carrierprotein- <=> 3-oxohexadecanoyl-acp + ACP + CO2  (cytosol)
   Genes: gva:HMPREF0424_1197

4. (3R)-3-Hydroxypalmitoyl-[acyl-carrier-protein]:NADP+ oxidoreductase (rxn31257_c), EC 1.1.1.100, 2.3.1.85, 2.3.1.86
   R-3-hydroxypalmitoyl-acyl-carrierprotein- + NADP + 2 H+ <=> NADPH + 3-oxohexadecanoyl-acp  (cytosol)
   Genes: gva:HMPREF0424_1197

5. Acetoacetyl-[Acyl-Carrier Protein] Synthase (rxn37965_c), EC 2.3.1.179, 2.3.1.180, 2.3.1.41
   Acetyl-ACP + Malonyl-acyl-carrierprotein- <=> Acetoacetyl-ACP + CO2 + ACP  (cytosol)
   Genes: gva:HMPREF0424_1197

6. (3R)-3-Hydroxybutanoyl-[acyl-carrier protein]:NADP+ oxidoreductase (rxn31254_c), EC 1.1.1.100, 2.3.1.85, 2.3.1.86
   (R)-3-Hydroxybutanoyl-[acyl-carrier protein] + NADP <=> NADPH + Acetoacetyl-ACP  (cytosol)
   Genes: gva:HMPREF0424_1197

7. 3-Oxoacyl-[Acyl-Carrier-Protein] Synthase Homolog (rxn30096_c), EC 2.3.1.-, 2.3.1.179, 2.3.1.41
   hexadecanoyl-acp + H+ + Malonyl-acyl-carrierprotein- <=> 3-Oxostearoyl-[acp] + CO2 + ACP  (cytosol)
   Genes: gva:HMPREF0424_1197

8. Beta-Ketoacyl-Acp Synthetase (rxn38490_c), EC 2.3.1.179, 2.3.1.180, 2.3.1.41
   Dodecanoyl-ACP + Malonyl-acyl-carrierprotein- <=> CO2 + 3-oxotetradecanoyl-acp + ACP  (cytosol)
   Genes: gva:HMPREF0424_1197

9. 3-Oxo-Meristoyl-[Acyl-Carrier Protein] Reductase (rxn38492_c), EC 1.1.1.100, 2.3.1.85, 2.3.1.86
   HMA + NADP <=> 3-oxotetradecanoyl-acp + NADPH  (cytosol)
   Genes: gva:HMPREF0424_1197

10. FabD (rxn30156_c), EC 2.3.1.39, 2.3.1.85, 2.3.1.86
   Malonyl-CoA + H+ + ACP <=> CoA + Malonyl-acyl-carrierprotein-  (cytosol)
   Genes: gva:HMPREF0424_1197

11. 3-oxo-decanoyl-[acyl-carrier protein] synthase (rxn38486_c), EC 2.3.1.179, 2.3.1.180, 2.3.1.41
   Octanoyl-ACP + Malonyl-acyl-carrierprotein- <=> 3-oxodecanoyl-acp + CO2 + ACP  (cytosol)
   Genes: gva:HMPREF0424_1197

12. (3R)-3-Hydroxydecanoyl-[acyl-carrier-protein]:NADP+ oxidoreductase (rxn31255_c), EC 1.1.1.100, 2.3.1.85, 2.3.1.86
   (R)-3-Hydroxydecanoyl-[acyl-carrier protein] + NADP <=> NADPH + H+ + 3-oxodecanoyl-acp  (cytosol)
   Genes: gva:HMPREF0424_1197

13. 3-oxoacyl-[acyl-carrier-protein] synthase III, beta-ketoacyl-ACP synthase III / 3-ketoacyl-acyl carrier protein synthase III (KAS III) (rxn31225_c), EC 2.3.1.179, 2.3.1.180, 2.3.1.38
   Acetyl-CoA + ACP <=> CoA + Acetyl-ACP  (cytosol)
   Genes: gva:HMPREF0424_1197

14. 3-oxo-hexanoyl-[acyl-carrier protein] synthase (rxn38482_c), EC 2.3.1.179, 2.3.1.180, 2.3.1.41
   Butyryl-ACP + Malonyl-acyl-carrierprotein- <=> 3-Oxohexanoyl-[acp] + CO2 + ACP  (cytosol)
   Genes: gva:HMPREF0424_1197

15. 3-Hydroxyhexanoyl-[Acyl-Carrier Protein] Reductase (rxn38484_c), EC 1.1.1.100, 2.3.1.85, 2.3.1.86
   NADP + D-3-Hydroxyhexanoyl-[acp] <=> NADPH + 3-Oxohexanoyl-[acp]  (cytosol)
   Genes: gva:HMPREF0424_1197

16. 3-oxo-octanoyl-[acyl-carrier protein] synthase (rxn38485_c), EC 2.3.1.179, 2.3.1.180, 2.3.1.41
   H+ + Hexanoyl-ACP + Malonyl-acyl-carrierprotein- <=> CO2 + 3-oxooctanoyl-acp + ACP  (cytosol)
   Genes: gva:HMPREF0424_1197

17. (3R)-3-Hydroxyoctanoyl-[acyl-carrier-protein]:NADP+ oxidoreductase (rxn31256_c), EC 1.1.1.100, 2.3.1.85, 2.3.1.86
   (R)-3-Hydroxyoctanoyl-[acyl-carrier protein] + NADP <=> 3-oxooctanoyl-acp + NADPH + H+  (cytosol)
   Genes: gva:HMPREF0424_1197

18. [Acyl-Carrier-Protein] Acetyltransferase (rxn05458_c)
   CoA + H+ + hexadecanoyl-acp <=> Palmitoyl-CoA + ACP  (cytosol)

19. Trans Dodec-2-Enoyl-[Acp] Reductase (rxn25749_c), EC 1.3.1.9, 2.3.1.86
   Dodecanoyl-ACP + NAD <=> (2E)-Dodecenoyl-[acp] + NADH + 2 H+  (cytosol)
   Genes: gva:HMPREF0424_1197 or sgy:Sgly_3035

20. Fatty-Acid Synthase (rxn31325_c), EC 2.3.1.85, 2.3.1.86, 4.2.1.58
   D-3-Hydroxydodecanoyl-[acp] <=> H2O + (2E)-Dodecenoyl-[acp]  (cytosol)
   Genes: gva:HMPREF0424_1197

21. 2enoyl-acp reductase (c10:0) (rxn31272_c), EC 1.3.1.9, 2.3.1.86
   Decanoyl-ACP + NAD <=> (2E)-Decenoyl-[acp] + NADH + 2 H+  (cytosol)
   Genes: gva:HMPREF0424_1197 or sgy:Sgly_3035

22. Fatty-Acid Synthase (rxn31324_c), EC 2.3.1.85, 2.3.1.86, 4.2.1.58
   (R)-3-Hydroxydecanoyl-[acyl-carrier protein] <=> H2O + H+ + (2E)-Decenoyl-[acp]  (cytosol)
   Genes: gva:HMPREF0424_1197

23. Fatty-Acid Synthase (rxn31323_c), EC 2.3.1.85, 2.3.1.86, 4.2.1.58
   (R)-3-Hydroxyoctanoyl-[acyl-carrier protein] <=> (2E)-Octenoyl-[acp] + H2O  (cytosol)
   Genes: gva:HMPREF0424_1197

24. Trans Oct-2-Enoyl-[Acp] Reductase (rxn25746_c), EC 1.3.1.9, 2.3.1.86
   Octanoyl-ACP + NAD <=> NADH + H+ + (2E)-Octenoyl-[acp]  (cytosol)
   Genes: gva:HMPREF0424_1197 or sgy:Sgly_3035

25. Fatty-Acid Synthase (rxn31326_c), EC 2.3.1.85, 2.3.1.86, 4.2.1.59
   HMA <=> (2E)-Tetradecenoyl-[acp] + H2O  (cytosol)
   Genes: gva:HMPREF0424_1197

26. C-acyltransferase(decarboxylating, oxoacyl- and enoyl-reducing) (rxn31275_c), EC 1.3.1.9, 2.3.1.86
   NAD + Myristoyl-ACP <=> NADH + 2 H+ + (2E)-Tetradecenoyl-[acp]  (cytosol)
   Genes: gva:HMPREF0424_1197 or sgy:Sgly_3035

27. 2enoyl-acp reductase (c16:0) (rxn31277_c), EC 1.3.1.9, 2.3.1.86
   NAD + hexadecanoyl-acp <=> (2E)-Hexadecenoyl-[acp] + NADH + H+  (cytosol)
   Genes: gva:HMPREF0424_1197 or sgy:Sgly_3035

28. Fatty-Acid Synthase (rxn31327_c), EC 2.3.1.85, 2.3.1.86, 4.2.1.61
   2 H+ + R-3-hydroxypalmitoyl-acyl-carrierprotein- <=> H2O + (2E)-Hexadecenoyl-[acp]  (cytosol)
   Genes: gva:HMPREF0424_1197

29. Trans Hex-2-Enoyl-[Acp]-Reductase (rxn25745_c), EC 1.3.1.9, 2.3.1.86
   Hexanoyl-ACP + NAD <=> (2E)-Hexenoyl-[acp] + NADH + H+  (cytosol)
   Genes: gva:HMPREF0424_1197 or sgy:Sgly_3035

30. Fatty-Acid Synthase (rxn31322_c), EC 2.3.1.85, 2.3.1.86, 4.2.1.58
   D-3-Hydroxyhexanoyl-[acp] <=> H2O + (2E)-Hexenoyl-[acp]  (cytosol)
   Genes: gva:HMPREF0424_1197

31. 2enoyl-acp reductase (c4:0) (rxn31253_c), EC 1.3.1.9, 2.3.1.86
   Butyryl-ACP + NAD <=> But-2-enoyl-[acyl-carrier protein] + NADH + 2 H+  (cytosol)
   Genes: gva:HMPREF0424_1197 or sgy:Sgly_3035

32. Crotonoyl-[Acyl-Carrier-Protein] Hydratase (rxn31321_c), EC 4.2.1.58
   (R)-3-Hydroxybutanoyl-[acyl-carrier protein] <=> H2O + But-2-enoyl-[acyl-carrier protein]  (cytosol)
   Genes: gva:HMPREF0424_1197

33. ACCOACr (rxn38011_c), EC 6.4.1.2
   ATP + Acetyl-CoA + H2CO3 => ADP + Phosphate + H+ + Malonyl-CoA  (cytosol)
   Genes: gva:HMPREF0424_1199

34. Acyl-Coenzyme A Ligase (rxn37337_c), EC 6.2.1.3
   Palmitate + ATP + CoA => Palmitoyl-CoA + PPi + AMP + H+  (cytosol)
   Genes: gva:HMPREF0424_0860 or gva:HMPREF0424_0812 or gva:HMPREF0424_0949